One subsystem of metaCycRxns (SysBioChalmers/RAVEN), a genome-scale metabolic model of an organism or community that the file does not name: 6 reactions.

1. 3-O-methylgallate 4,5-dioxygenase
   3-O-Methylgallate + O2 => 2-Pyrone-4,6-dicarboxylate + Methanol + H+

2. 2-oxo-2H-pyran-4,6-dicarboxylate lactonohydrolase, EC 3.1.1.57
   2-Pyrone-4,6-dicarboxylate + H2O => 4-Oxalomesaconate + H+

3. 4-oxalomesaconate keto---enol-isomerase, EC 5.3.2.8
   4-Oxalomesaconate <=> 4-Carboxy-2-hydroxy-cis,cis-muconate

4. rxn03050, EC 4.2.1.83
   4-Carboxy-4-hydroxy-2-oxoadipate <=> 4-Carboxy-2-hydroxy-cis,cis-muconate + H2O

5. 4-Hydroxy-4-carboxymethyl-2-oxoglutarate pyruvate-lyase, EC 4.1.3.17
   4-Carboxy-4-hydroxy-2-oxoadipate <=> Oxaloacetate + Pyruvate

6. Oxaloacetate carboxy-lyase, EC 4.1.1.112
   Oxaloacetate + H+ => CO2 + Pyruvate

Subsystem: methylgallate degradation